AGORA 1.03 Clostridium perfringens ATCC 13124: Glycerophospholipid metabolism (part 1 of 2)
Organism: Clostridium perfringens ATCC 13124
180 reactions and 32 genes.

1. 14-methyl-hexa-decanoyl-ACP[acyl-carrier-protein] transferase (AIHPDCOATA)
   14-methyl-hexa-decanoyl-ACP + CoA ⇌ acyl carrier protein + fa12coa,Anteiso-C17:0 CoA Anteisoheptadecanoyl-CoA  (cytosol)
   Genes: g.203.peg.880

2. 2-methylbutanoyl-CoA[acyl-carrier-protein] transferase (2MBCOATA)
   2-methylbutanoyl-CoA(4-) + acyl carrier protein ⇌ 2-methylbutanoyl-ACP,2-methylbutyryl-ACP + CoA  (cytosol)
   Genes: g.203.peg.880

3. 12-methyl-tetra-decanoyl-ACP[acyl-carrier-protein] transferase (AIPDCOATA)
   12-methyl-tetra-decanoyl-ACP + CoA ⇌ acyl carrier protein + fa4coa,Anteiso-C15:0 CoA Anteisopentadecanoyl-CoA  (cytosol)
   Genes: g.203.peg.880

4. 2-methylpropionyl-CoA[acyl-carrier-protein] transferase (IBCOATA)
   acyl carrier protein + isobutyryl-CoA(4-) ⇌ 2-methylpropionyl-ACP,isobutyryl-ACP + CoA  (cytosol)
   Genes: g.203.peg.880

5. 14-methyl-pentadecanoyl-ACP[acyl-carrier-protein] transferase (IHDCOATA)
   14-methyl-pentadecanoyl-ACP + CoA ⇌ acyl carrier protein + fa6coa,Iso-C16:0 CoA Isohexadecanoyl-CoA  (cytosol)
   Genes: g.203.peg.880

6. 15-methyl-hexa-decanoyl-ACP[acyl-carrier-protein] transferase (IHPDCOATA)
   15-methyl-hexa-decanoyl-ACP + CoA ⇌ acyl carrier protein + fa11coa, Iso-C17:0 CoA Isoheptadecanoyl-CoA  (cytosol)
   Genes: g.203.peg.880

7. 13-methyl-tetra-decanoyl-ACP[acyl-carrier-protein] transferase (IPDCOATA)
   13-methyl-tetra-decanoyl-ACP + CoA ⇌ acyl carrier protein + fa3coa,Iso-C15:0 CoA Isopentadecanoyl-CoA  (cytosol)
   Genes: g.203.peg.880

8. 12-methyl-tridecanoyl-ACP[acyl-carrier-protein] transferase (ITDCOATA)
   12-methyl-tridecanoyl-ACP + CoA ⇌ acyl carrier protein + fa1coa,Iso-C14:0 CoA Isotetradecanoyl-CoA  (cytosol)
   Genes: g.203.peg.880

9. 3-methylbutanoyl-CoA[acyl-carrier-protein] transferase (IVCOATA)
   acyl carrier protein + Isovaleryl-CoA ⇌ 3-methylbutanoyl-ACP,isovaleryl-ACP + CoA  (cytosol)
   Genes: g.203.peg.880

10. hexadecanoyl-ACP[acyl-carrier-protein] transferase (PMTCOATA)
   CoA + Palmitoyl-ACP (n-C16:0ACP) ⇌ acyl carrier protein + Palmitoyl-CoA (n-C16:0CoA)  (cytosol)
   Genes: g.203.peg.880

11. stearyl-ACP[acyl-carrier-protein] transferase (STCOATA)
   CoA + Octadecanoyl-ACP (n-C18:0ACP) ⇌ acyl carrier protein + Stearoyl-CoA (n-C18:0CoA)  (cytosol)
   Genes: g.203.peg.880

12. tetradecanoyl-ACP[acyl-carrier-protein] transferase (TDCOATA)
   CoA + Myristoyl-ACP (n-C14:0ACP) ⇌ acyl carrier protein + Tetradecanoyl-CoA (n-C14:0CoA)  (cytosol)
   Genes: g.203.peg.880

13. myristoyl-1-acylglycerol-3-phosphate O-acyltransferase (ACOAAGPAT140)
   1-tetradecanoyl-sn-glycerol 3-phosphate + Tetradecanoyl-CoA (n-C14:0CoA) → CoA + 1,2-ditetradecanoyl-sn-glycerol 3-phosphate  (cytosol)
   Genes: g.203.peg.238 or g.203.peg.330

14. CDP-diacylglycerol synthetase (n-C14:0) (DASYN140), EC 2.7.7.41
   CTP + H+ + 1,2-ditetradecanoyl-sn-glycerol 3-phosphate → CDP-1,2-ditetradecanoylglycerol + Diphosphate  (cytosol)
   Genes: g.203.peg.479

15. Phosphatidylglycerol synthase (n-C14:0) (PGSA140)
   CDP-1,2-ditetradecanoylglycerol + Glycerol 3-phosphate → CMP + H+ + Phosphatidylglycerophosphate (ditetradecanoyl, n-C14:0)  (cytosol)
   Genes: g.203.peg.41 or g.203.peg.2045

16. Phosphatidylserine syntase (n-C14:0) (PSSA140)
   CDP-1,2-ditetradecanoylglycerol + L-serine → CMP + H+ + phosphatidylserine (ditetradecanoyl, n-C14:0)  (cytosol)
   Genes: g.203.peg.618

17. Phosphatidylserine decarboxylase (n-C14:0) (PSD140)
   H+ + phosphatidylserine (ditetradecanoyl, n-C14:0) → CO2 + phosphatidylethanolamine (ditetradecanoyl, n-C14:0)  (cytosol)
   Genes: g.203.peg.1540

18. stearoyl-1-acylglycerol-3-phosphate O-acyltransferase (ACOAAGPAT180)
   1-octadecanoyl-sn-glycerol 3-phosphate + Stearoyl-CoA (n-C18:0CoA) → CoA + 1,2-dioctadecanoyl-sn-glycerol 3-phosphate  (cytosol)
   Genes: g.203.peg.330 or g.203.peg.238

19. CDP-diacylglycerol synthetase (n-C18:0) (DASYN180), EC 2.7.7.41
   CTP + H+ + 1,2-dioctadecanoyl-sn-glycerol 3-phosphate → CDP-1,2-dioctadecanoylglycerol + Diphosphate  (cytosol)
   Genes: g.203.peg.479

20. Phosphatidylglycerol synthase (n-C18:0) (PGSA180), EC 2.7.8.5
   CDP-1,2-dioctadecanoylglycerol + Glycerol 3-phosphate → CMP + H+ + Phosphatidylglycerophosphate (dioctadecanoyl, n-C18:0)  (cytosol)
   Genes: g.203.peg.2045 or g.203.peg.41

21. phosphatidylglycerol phosphate phosphatase (n-C18:0) (PGPP180), EC 3.1.3.27
   H2O + Phosphatidylglycerophosphate (dioctadecanoyl, n-C18:0) → Phosphatidylglycerol (dioctadecanoyl, n-C18:0) + phosphate  (cytosol)
   Genes: unknown gene

22. stearoyl-cardiolipin synthase (CLPNS180)
   2 Phosphatidylglycerol (dioctadecanoyl, n-C18:0) ⇌ cardiolipin (tetraoctadecanoyl, n-C18:0) + Glycerol  (cytosol)
   Genes: g.203.peg.2755 or g.203.peg.201 or g.203.peg.2081

23. myristoyl-cardiolipin synthase (CLPNS140)
   2 Phosphatidylglycerol (ditetradecanoyl, n-C14:0) ⇌ cardiolipin (tetratetradecanoyl, n-C14:0) + Glycerol  (cytosol)
   Genes: g.203.peg.2081 or g.203.peg.201 or g.203.peg.2755

24. palmitoyl-cardiolipin synthase (CLPNS160)
   2 Phosphatidylglycerol (dihexadecanoyl, n-C16:0) ⇌ cardiolipin (tetrahexadecanoyl, n-C16:0) + Glycerol  (cytosol)
   Genes: g.203.peg.2081 or g.203.peg.201 or g.203.peg.2755

25. anteisopentadecanoyl-cardiolipin synthase (CLPNSAI15)
   2 Phosphatidylglycerol (12-methyl-tetradecanoyl, anteiso-C15) ⇌ cardiolipin (12-methyl-tetradecanoyl, anteiso-C15) + Glycerol  (cytosol)
   Genes: g.203.peg.2081 or g.203.peg.2755 or g.203.peg.201

26. anteisoheptadecanoyl-cardiolipin synthase (CLPNSAI17)
   2 Phosphatidylglycerol (14-methyl-hexadecanoyl, anteiso-C17) ⇌ cardiolipin (14-methyl-hexadecanoyl, anteiso-C17) + Glycerol  (cytosol)
   Genes: g.203.peg.2755 or g.203.peg.201 or g.203.peg.2081

27. isotetradecanoyl-cardiolipin synthase (CLPNSI14)
   2 Phosphatidylglycerol (12-methyltridecanoyl, iso-C14) ⇌ cardiolipin (12-methyl-tridecanoyl, iso-C14) + Glycerol  (cytosol)
   Genes: g.203.peg.2081 or g.203.peg.201 or g.203.peg.2755

28. isopentadecanoyl-cardiolipin synthase (CLPNSI15)
   2 Phosphatidylglycerol (13-methyltetradecanoyl, iso-C15) ⇌ cardiolipin (13-methyl-tetradecanoyl, iso-C15) + Glycerol  (cytosol)
   Genes: g.203.peg.2081 or g.203.peg.2755 or g.203.peg.201

29. isohexadecanoyl-cardiolipin synthase (CLPNSI16)
   2 Phosphatidylglycerol (14-methylpentadecanoyl, iso-C16) ⇌ cardiolipin (14-methyl-pentadecanoyl, iso-C16) + Glycerol  (cytosol)
   Genes: g.203.peg.2081 or g.203.peg.201 or g.203.peg.2755

30. isoheptadecanoyl-cardiolipin synthase (CLPNSI17)
   2 Phosphatidylglycerol (15-methyl-hexadecanoyl, iso-C17) ⇌ cardiolipin (15-methyl-hexadecanoyl, iso-C17) + Glycerol  (cytosol)
   Genes: g.203.peg.201 or g.203.peg.2755 or g.203.peg.2081

31. Glycerol dehydratase (GLYCDH), EC 4.2.1.30
   Glycerol → 3-Hydroxypropanal + H2O  (cytosol)
   Genes: g.203.peg.487 or g.203.peg.397 or g.203.peg.670

32. 1,3-propanediol dehydrogenase, reversible (13PPDHr)
   3-Hydroxypropanal + H+ + NADH ⇌ Propane-1,3-diol + NAD+  (cytosol)
   Genes: g.203.peg.40 or g.203.peg.40

33. Glycerol dehydrogenase (GLYCDx), EC 1.1.1.6
   Glycerol + NAD+ → glycerone + H+ + NADH  (cytosol)
   Genes: g.203.peg.2750 or g.203.peg.2750

34. dihydroxyacetone kinase (DHAK), EC 2.7.1.29
   ATP + glycerone → ADP + Dihydroxyacetone phosphate + H+  (cytosol)
   Genes: g.203.peg.2007 or (g.203.peg.69 or g.203.peg.2115)

35. Glycerol-3-Phosphate Dehydrogenase (NAD) (G3PD1), EC 1.1.1.8, 1.1.1.94
   Glycerol 3-phosphate + NAD+ ⇌ Dihydroxyacetone phosphate + H+ + NADH  (cytosol)
   Genes: g.203.peg.1039 or g.203.peg.1039

36. glycerol-3-phosphate dehydrogenase (NADP) (G3PD2), EC 1.1.1.94
   Glycerol 3-phosphate + NADP+ ⇌ Dihydroxyacetone phosphate + H+ + NADPH  (cytosol)
   Genes: g.203.peg.1039 or g.203.peg.1039

37. Glycerol hydro-lyase (GLYH)
   Glycerol ⇌ H2O + (S)-lactaldehyde  (cytosol)
   Genes: g.203.peg.487 or g.203.peg.397 or g.203.peg.670

38. Glycerol Kinase (GLYK), EC 2.7.1.30
   ATP + Glycerol → ADP + Glycerol 3-phosphate + H+  (cytosol)
   Genes: g.203.peg.1695

39. glycerol-3-phosphate acyltransferase (C12:0) (G3PAT120), EC 2.3.1.15
   Dodecanoyl-ACP (n-C12:0ACP) + Glycerol 3-phosphate → 1-acyl-sn-glycerol 3-phosphate(2-) + acyl carrier protein  (cytosol)
   Genes: g.203.peg.1159 and unknown gene

40. 1-tetradecanoyl-sn-glycerol 3-phosphate O-acyltransferase (n-C12:0) (AGPAT120), EC 2.3.1.51
   1-acyl-sn-glycerol 3-phosphate(2-) + Dodecanoyl-ACP (n-C12:0ACP) → acyl carrier protein + 1,2-didodecanoyl-sn-glycerol 3-phosphate  (cytosol)
   Genes: g.203.peg.238 or g.203.peg.330

41. CDP-diacylglycerol synthetase (n-C12:0) (DASYN120), EC 2.7.7.41
   CTP + H+ + 1,2-didodecanoyl-sn-glycerol 3-phosphate → CDP-1,2-didodecanoylglycerol + Diphosphate  (cytosol)
   Genes: g.203.peg.479

42. Phosphatidylglycerol synthase (n-C12:0) (PGSA120), EC 2.7.8.5
   CDP-1,2-didodecanoylglycerol + Glycerol 3-phosphate → CMP + H+ + Phosphatidylglycerophosphate (didodecanoyl, n-C12:0)  (cytosol)
   Genes: g.203.peg.41 or g.203.peg.2045

43. Phosphatidylserine syntase (n-C12:0) (PSSA120), EC 2.7.8.8
   CDP-1,2-didodecanoylglycerol + L-serine → CMP + H+ + phosphatidylserine (didodecanoyl, n-C12:0)  (cytosol)
   Genes: g.203.peg.618

44. Phosphatidylserine decarboxylase (n-C12:0) (PSD120), EC 4.1.1.65
   H+ + phosphatidylserine (didodecanoyl, n-C12:0) → CO2 + phosphatidylethanolamine (didodecanoyl, n-C12:0)  (cytosol)
   Genes: g.203.peg.1540

45. Lysophospholipase L1 (2-acylglycerophosphotidate, n-C12:0) (LPLIPAL1A120)
   1-acyl-sn-glycerol 3-phosphate(2-) + H2O → laurate + Glycerol 3-phosphate + H+  (cytosol)
   Genes: g.203.peg.1042 or g.203.peg.515

46. glycerol-3-phosphate acyltransferase (C14:0) (G3PAT140), EC 2.3.1.15
   Glycerol 3-phosphate + Myristoyl-ACP (n-C14:0ACP) → 1-tetradecanoyl-sn-glycerol 3-phosphate + acyl carrier protein  (cytosol)
   Genes: g.203.peg.1159 and unknown gene

47. 1-tetradecanoyl-sn-glycerol 3-phosphate O-acyltransferase (n-C14:0) (AGPAT140), EC 2.3.1.51
   1-tetradecanoyl-sn-glycerol 3-phosphate + Myristoyl-ACP (n-C14:0ACP) → acyl carrier protein + 1,2-ditetradecanoyl-sn-glycerol 3-phosphate  (cytosol)
   Genes: g.203.peg.238 or g.203.peg.330

48. Lysophospholipase L1 (2-acylglycerophosphotidate, n-C14:0) (LPLIPAL1A140)
   1-tetradecanoyl-sn-glycerol 3-phosphate + H2O → Glycerol 3-phosphate + H+ + tetradecanoate (n-C14:0)  (cytosol)
   Genes: g.203.peg.1042 or g.203.peg.515

49. glycerol-3-phosphate acyltransferase (C14:1) (G3PAT141), EC 2.3.1.15
   Glycerol 3-phosphate + cis-tetradec-7-enoyl-[acyl-carrier protein] (n-C14:1) → 1-tetradec-7-enoyl-sn-glycerol 3-phosphate + acyl carrier protein  (cytosol)
   Genes: g.203.peg.1159 and unknown gene

50. 1-tetradec-7-enoyl-sn-glycerol 3-phosphate O-acyltransferase (n-C14:1) (AGPAT141), EC 2.3.1.51
   1-tetradec-7-enoyl-sn-glycerol 3-phosphate + cis-tetradec-7-enoyl-[acyl-carrier protein] (n-C14:1) → acyl carrier protein + 1,2-ditetradec-7-enoyl-sn-glycerol 3-phosphate  (cytosol)
   Genes: g.203.peg.330 or g.203.peg.238

51. CDP-diacylglycerol synthetase (n-C14:1) (DASYN141), EC 2.7.7.41
   CTP + H+ + 1,2-ditetradec-7-enoyl-sn-glycerol 3-phosphate → CDP-1,2-ditetradec-7-enoylglycerol + Diphosphate  (cytosol)
   Genes: g.203.peg.479

52. Phosphatidylglycerol synthase (n-C14:1) (PGSA141)
   CDP-1,2-ditetradec-7-enoylglycerol + Glycerol 3-phosphate → CMP + H+ + Phosphatidylglycerophosphate (ditetradec-7-enoyl, n-C14:1)  (cytosol)
   Genes: g.203.peg.2045 or g.203.peg.41

53. Phosphatidylserine syntase (n-C14:1) (PSSA141)
   CDP-1,2-ditetradec-7-enoylglycerol + L-serine → CMP + H+ + phosphatidylserine (ditetradec-7-enoyl, n-C14:1)  (cytosol)
   Genes: g.203.peg.618

54. Phosphatidylserine decarboxylase (n-C14:1) (PSD141)
   H+ + phosphatidylserine (ditetradec-7-enoyl, n-C14:1) → CO2 + phosphatidylethanolamine (ditetradec-7-enoyl, n-C14:1)  (cytosol)
   Genes: g.203.peg.1540

55. Lysophospholipase L1 (2-acylglycerophosphotidate, n-C14:1) (LPLIPAL1A141)
   1-tetradec-7-enoyl-sn-glycerol 3-phosphate + H2O → Glycerol 3-phosphate + H+ + tetradecenoate (n-C14:1)  (cytosol)
   Genes: g.203.peg.1042 or g.203.peg.515

56. glycerol-3-phosphate acyltransferase (C16:0) (G3PAT160), EC 2.3.1.15
   Glycerol 3-phosphate + Palmitoyl-ACP (n-C16:0ACP) → 1-hexadecanoyl-sn-glycerol 3-phosphate + acyl carrier protein  (cytosol)
   Genes: g.203.peg.1159 and unknown gene

57. palmitoyl-1-acylglycerol-3-phosphate O-acyltransferase (ACOAAGPAT160)
   1-hexadecanoyl-sn-glycerol 3-phosphate + Palmitoyl-CoA (n-C16:0CoA) → CoA + 1,2-dihexadecanoyl-sn-glycerol 3-phosphate  (cytosol)
   Genes: g.203.peg.238 or g.203.peg.330

58. CDP-diacylglycerol synthetase (n-C16:0) (DASYN160), EC 2.7.7.41
   CTP + H+ + 1,2-dihexadecanoyl-sn-glycerol 3-phosphate → CDP-1,2-dihexadecanoylglycerol + Diphosphate  (cytosol)
   Genes: g.203.peg.479

59. Phosphatidylglycerol synthase (n-C16:0) (PGSA160), EC 2.7.8.5
   CDP-1,2-dihexadecanoylglycerol + Glycerol 3-phosphate → CMP + H+ + Phosphatidylglycerophosphate (dihexadecanoyl, n-C16:0)  (cytosol)
   Genes: g.203.peg.2045 or g.203.peg.41

60. Phosphatidylserine syntase (n-C16:0) (PSSA160), EC 2.7.8.8
   CDP-1,2-dihexadecanoylglycerol + L-serine → CMP + H+ + phosphatidylserine (dihexadecanoyl, n-C16:0)  (cytosol)
   Genes: g.203.peg.618

61. Phosphatidylserine decarboxylase (n-C16:0) (PSD160), EC 4.1.1.65
   H+ + phosphatidylserine (dihexadecanoyl, n-C16:0) → CO2 + phosphatidylethanolamine (dihexadecanoyl, n-C16:0)  (cytosol)
   Genes: g.203.peg.1540

62. 1-hexadecanoyl-sn-glycerol 3-phosphate O-acyltransferase (n-C16:0) (AGPAT160), EC 2.3.1.51
   1-hexadecanoyl-sn-glycerol 3-phosphate + Palmitoyl-ACP (n-C16:0ACP) → acyl carrier protein + 1,2-dihexadecanoyl-sn-glycerol 3-phosphate  (cytosol)
   Genes: g.203.peg.330 or g.203.peg.238

63. Lysophospholipase L1 (2-acylglycerophosphotidate, n-C16:0) (LPLIPAL1A160)
   1-hexadecanoyl-sn-glycerol 3-phosphate + H2O → Glycerol 3-phosphate + H+ + Hexadecanoate (n-C16:0)  (cytosol)
   Genes: g.203.peg.1042 or g.203.peg.515

64. glycerol-3-phosphate acyltransferase (C16:1) (G3PAT161), EC 2.3.1.15
   Glycerol 3-phosphate + cis-hexadec-9-enoyl-[acyl-carrier protein] (n-C16:1) → 1-hexadec-9-enoyl-sn-glycerol 3-phosphate + acyl carrier protein  (cytosol)
   Genes: g.203.peg.1159 and unknown gene

65. 1-hexadec-7-enoyl-sn-glycerol 3-phosphate O-acyltransferase (n-C16:1) (AGPAT161), EC 2.3.1.51
   1-hexadec-9-enoyl-sn-glycerol 3-phosphate + cis-hexadec-9-enoyl-[acyl-carrier protein] (n-C16:1) → acyl carrier protein + 1,2-dihexadec-9-enoyl-sn-glycerol 3-phosphate  (cytosol)
   Genes: g.203.peg.238 or g.203.peg.330

66. CDP-diacylglycerol synthetase (n-C16:1) (DASYN161), EC 2.7.7.41
   CTP + H+ + 1,2-dihexadec-9-enoyl-sn-glycerol 3-phosphate → CDP-1,2-dihexadec-9-enoylglycerol + Diphosphate  (cytosol)
   Genes: g.203.peg.479

67. Phosphatidylglycerol synthase (n-C16:1) (PGSA161), EC 2.7.8.5
   CDP-1,2-dihexadec-9-enoylglycerol + Glycerol 3-phosphate → CMP + H+ + Phosphatidylglycerophosphate (dihexadec-9-enoyl, n-C16:1)  (cytosol)
   Genes: g.203.peg.2045 or g.203.peg.41

68. Phosphatidylserine syntase (n-C16:1) (PSSA161), EC 2.7.8.8
   CDP-1,2-dihexadec-9-enoylglycerol + L-serine → CMP + H+ + phosphatidylserine (dihexadec-9-enoyl, n-C16:1)  (cytosol)
   Genes: g.203.peg.618

69. Phosphatidylserine decarboxylase (n-C16:1) (PSD161), EC 4.1.1.65
   H+ + phosphatidylserine (dihexadec-9-enoyl, n-C16:1) → CO2 + phosphatidylethanolamine (dihexadec-9enoyl, n-C16:1)  (cytosol)
   Genes: g.203.peg.1540

70. Lysophospholipase L1 (2-acylglycerophosphotidate, n-C16:1) (LPLIPAL1A161)
   1-hexadec-9-enoyl-sn-glycerol 3-phosphate + H2O → Glycerol 3-phosphate + H+ + Hexadecenoate (n-C16:1)  (cytosol)
   Genes: g.203.peg.1042 or g.203.peg.515

71. glycerol-3-phosphate acyltransferase (C18:0) (G3PAT180), EC 2.3.1.15
   Glycerol 3-phosphate + Octadecanoyl-ACP (n-C18:0ACP) → 1-octadecanoyl-sn-glycerol 3-phosphate + acyl carrier protein  (cytosol)
   Genes: unknown gene and g.203.peg.1159

72. 1-octadecanoyl-sn-glycerol 3-phosphate O-acyltransferase (n-C18:0) (AGPAT180), EC 2.3.1.51
   1-octadecanoyl-sn-glycerol 3-phosphate + Octadecanoyl-ACP (n-C18:0ACP) → acyl carrier protein + 1,2-dioctadecanoyl-sn-glycerol 3-phosphate  (cytosol)
   Genes: g.203.peg.238 or g.203.peg.330

73. Phosphatidate phosphatase (n-C18:0) (PAPA180)
   H2O + 1,2-dioctadecanoyl-sn-glycerol 3-phosphate → 1,2-Diacyl-sn-glycerol (dioctadecanoyl, n-C18:0) + phosphate  (cytosol)

74. diacylglycerol kinase (n-C18:0) (DAGK180)
   1,2-Diacyl-sn-glycerol (dioctadecanoyl, n-C18:0) + ATP → ADP + H+ + 1,2-dioctadecanoyl-sn-glycerol 3-phosphate  (cytosol)
   Genes: g.203.peg.1823

75. Lysophospholipase L1 (2-acylglycerophosphotidate, n-C18:0) (LPLIPAL1A180)
   1-octadecanoyl-sn-glycerol 3-phosphate + H2O → Glycerol 3-phosphate + H+ + octadecanoate (n-C18:0)  (cytosol)
   Genes: g.203.peg.1042 or g.203.peg.515

76. glycerol-3-phosphate acyltransferase (C18:1) (G3PAT181), EC 2.3.1.15
   Glycerol 3-phosphate + cis-octadec-11-enoyl-[acyl-carrier protein] (n-C18:1) → 1-octadec-11-enoyl-sn-glycerol 3-phosphate + acyl carrier protein  (cytosol)
   Genes: g.203.peg.1159 and unknown gene

77. 1-octadec-7-enoyl-sn-glycerol 3-phosphate O-acyltransferase (n-C18:1) (AGPAT181), EC 2.3.1.51
   1-octadec-11-enoyl-sn-glycerol 3-phosphate + cis-octadec-11-enoyl-[acyl-carrier protein] (n-C18:1) → acyl carrier protein + 1,2-dioctadec-11-enoyl-sn-glycerol 3-phosphate  (cytosol)
   Genes: g.203.peg.238 or g.203.peg.330

78. CDP-diacylglycerol synthetase (n-C18:1) (DASYN181), EC 2.7.7.41
   CTP + H+ + 1,2-dioctadec-11-enoyl-sn-glycerol 3-phosphate → CDP-1,2-dioctadec-11-enoylglycerol + Diphosphate  (cytosol)
   Genes: g.203.peg.479

79. Phosphatidylglycerol synthase (n-C18:1) (PGSA181), EC 2.7.8.5
   CDP-1,2-dioctadec-11-enoylglycerol + Glycerol 3-phosphate → CMP + H+ + Phosphatidylglycerophosphate (dioctadec-11-enoyl, n-C18:1)  (cytosol)
   Genes: g.203.peg.2045 or g.203.peg.41

80. Phosphatidylserine syntase (n-C18:1) (PSSA181), EC 2.7.8.8
   CDP-1,2-dioctadec-11-enoylglycerol + L-serine → CMP + H+ + phosphatidylserine (dioctadec-11-enoyl, n-C18:1)  (cytosol)
   Genes: g.203.peg.618

81. Phosphatidylserine decarboxylase (n-C18:1) (PSD181), EC 4.1.1.65
   H+ + phosphatidylserine (dioctadec-11-enoyl, n-C18:1) → CO2 + phosphatidylethanolamine (dioctadec-11-enoyl, n-C18:1)  (cytosol)
   Genes: g.203.peg.1540

82. Lysophospholipase L1 (2-acylglycerophosphotidate, n-C18:1) (LPLIPAL1A181)
   1-octadec-11-enoyl-sn-glycerol 3-phosphate + H2O → Glycerol 3-phosphate + H+ + octadecenoate (n-C18:1)  (cytosol)
   Genes: g.203.peg.1042 or g.203.peg.515

83. anteisopentadecanoyl-glycerol-3-phosphate O-acyltransferase (G3PATAI15)
   fa4coa,Anteiso-C15:0 CoA Anteisopentadecanoyl-CoA + Glycerol 3-phosphate + H+ → 1-anteisopentadecanoyl-sn-glycerol 3-phosphate (12-methyl-tetradecanoyl, anteiso-C15) + CoA  (cytosol)
   Genes: g.203.peg.1159 and unknown gene

84. anteisopentadecanoyl-1-acylglycerol-3-phosphate O-acyltransferase (ACOAAGPATAI15)
   1-anteisopentadecanoyl-sn-glycerol 3-phosphate (12-methyl-tetradecanoyl, anteiso-C15) + fa4coa,Anteiso-C15:0 CoA Anteisopentadecanoyl-CoA → CoA + H+ + 1,2-dianteisopentadecanoyl-sn-glycerol 3-phosphate (12-methyl-tetradecanoyl, anteiso-C15)  (cytosol)
   Genes: g.203.peg.330 or g.203.peg.238

85. anteisopentadecanoyl-phosphatidate cytidylyltransferase (DASYNAI15)
   CTP + H+ + 1,2-dianteisopentadecanoyl-sn-glycerol 3-phosphate (12-methyl-tetradecanoyl, anteiso-C15) → CDP-1,2-dianteisopentadecanoylglycerol (12-methyl-tetradecanoyl, anteiso-C15) + Diphosphate  (cytosol)
   Genes: g.203.peg.479

86. anteisopentadecanoyl-CDPdiacylglycerolsn-glycerol-3-phosphate 3-phosphatidyltransferase (PGSAAI15)
   CDP-1,2-dianteisopentadecanoylglycerol (12-methyl-tetradecanoyl, anteiso-C15) + Glycerol 3-phosphate → CMP + H+ + Phosphatidylglycerophosphate (12-methyl-tetradecanoyl, anteiso-C15)  (cytosol)
   Genes: g.203.peg.41 or g.203.peg.2045

87. anteisopentadecanoyl-CDPdiacylglycerol-serine O-phosphatidyltransferase (PSSAAI15)
   CDP-1,2-dianteisopentadecanoylglycerol (12-methyl-tetradecanoyl, anteiso-C15) + L-serine → CMP + H+ + Phosphatidylserine (12-methyl-tetradecanoyl, anteiso-C15)  (cytosol)
   Genes: g.203.peg.618

88. anteisopentadecanoyl-phosphatidylserine decarboxylase (PSDAI15)
   H+ + Phosphatidylserine (12-methyl-tetradecanoyl, anteiso-C15) → CO2 + Phosphatidylethanolamine (12-methyl-tetradecanoyl, anteiso-C15)  (cytosol)
   Genes: g.203.peg.1540

89. anteisoheptadecanoyl-glycerol-3-phosphate O-acyltransferase (G3PATAI17)
   fa12coa,Anteiso-C17:0 CoA Anteisoheptadecanoyl-CoA + Glycerol 3-phosphate → 1-anteisoheptadecanoyl-sn-glycerol 3-phosphate (14-methyl-hexadecanoyl, anteiso-C17) + CoA  (cytosol)
   Genes: g.203.peg.1159 and unknown gene

90. anteisoheptadecanoyl-1-acylglycerol-3-phosphate O-acyltransferase (ACOAAGPATAI17)
   1-anteisoheptadecanoyl-sn-glycerol 3-phosphate (14-methyl-hexadecanoyl, anteiso-C17) + fa12coa,Anteiso-C17:0 CoA Anteisoheptadecanoyl-CoA → CoA + 1,2-dianteisoheptadecanoyl-sn-glycerol 3-phosphate (14-methyl-hexadecanoyl, anteiso-C17)  (cytosol)
   Genes: g.203.peg.330 or g.203.peg.238

91. anteisoheptadecanoyl-phosphatidate cytidylyltransferase (DASYNAI17)
   CTP + H+ + 1,2-dianteisoheptadecanoyl-sn-glycerol 3-phosphate (14-methyl-hexadecanoyl, anteiso-C17) → CDP-1,2-dianteisoheptadecanoylglycerol (14-methyl-hexadecanoyl, anteiso-C17) + Diphosphate  (cytosol)
   Genes: g.203.peg.479

92. anteisoheptadecanoyl-CDPdiacylglycerolsn-glycerol-3-phosphate 3-phosphatidyltransferase (PGSAAI17)
   CDP-1,2-dianteisoheptadecanoylglycerol (14-methyl-hexadecanoyl, anteiso-C17) + Glycerol 3-phosphate → CMP + H+ + Phosphatidylglycerophosphate (14-methyl-hexadecanoyl, anteiso-C17)  (cytosol)
   Genes: g.203.peg.41 or g.203.peg.2045

93. anteisoheptadecanoyl-Phosphatidylglycerophosphate phosphohydrolase (PGPPAI17)
   H2O + Phosphatidylglycerophosphate (14-methyl-hexadecanoyl, anteiso-C17) → Phosphatidylglycerol (14-methyl-hexadecanoyl, anteiso-C17) + phosphate  (cytosol)
   Genes: unknown gene